One subsystem of C_acetobutylicum (DriesClose/Validation-PaRMMoSaHN), a genome-scale metabolic model of an organism or community that the file does not name: 62 reactions and 11 genes.

1. Dodecanoyl-[acyl-carrier protein]:malonyl-CoA C-acyltransferase(decarboxylating, oxoacyl- and enoyl-reducing), EC 1.3.1.9
   H+ + NADH + (2E)-Dodecenoyl-[acp] -> NAD + Dodecanoyl-ACP  (cytosol)
   Genes: BCPNCO_02550 or BCPNCO_18240 or BCPNCO_18245
   KEGG R04724; MetaNetX MNXR109080

2. dodecanoyl-[acyl-carrier-protein]:malonyl-[acyl-carrier-protein] C-acyltransferase (decarboxylating), EC 2.3.1.179, 2.3.1.41
   H+ + Dodecanoyl-ACP + Malonyl-acyl-carrierprotein- -> CO2 + 3-oxotetradecanoyl-acp + ACP  (cytosol)
   Genes: BCPNCO_10345 or BCPNCO_18235 or BCPNCO_18240 or BCPNCO_18245 or BCPNCO_18260 or BCPNCO_19560
   KEGG R04726; MetaNetX MNXR109082

3. (3R)-3-Hydroxytetradecanoyl-[acyl-carrier-protein]:NADP+ oxidoreductase, EC 2.3.1.85, 2.3.1.86
   NADP + HMA <-> H+ + NADPH + 3-oxotetradecanoyl-acp  (cytosol)
   Genes: BCPNCO_02035 or BCPNCO_13265 or BCPNCO_18240 or BCPNCO_18245
   KEGG R04566; MetaNetX MNXR94944

4. (3R)-3-Hydroxybutanoyl-[acyl-carrier-protein] hydro-lyase, EC 4.2.1.59, 4.2.1.58, 4.2.1.60, 4.2.1.61
   (R)-3-Hydroxybutanoyl-[acyl-carrier protein] -> H2O + But-2-enoyl-[acyl-carrier protein]  (cytosol)
   Genes: BCPNCO_18225
   KEGG R04428; MetaNetX MNXR94886

5. Butyryl-[acyl-carrier protein]:malonyl-CoA C-acyltransferase(decarboxylating, oxoacyl- and enoyl-reducing), EC 1.3.1.9
   H+ + NADH + But-2-enoyl-[acyl-carrier protein] -> NAD + Butyryl-ACP  (cytosol)
   Genes: BCPNCO_02550 or BCPNCO_18240 or BCPNCO_18245
   KEGG R04429; MetaNetX MNXR108883

6. butyryl-[acyl-carrier protein]:malonyl-[acyl-carrier-protein] C-acyltransferase (decarboxylating), EC 2.3.1.179, 2.3.1.41
   H+ + Butyryl-ACP + Malonyl-acyl-carrierprotein- -> CO2 + 3-Oxohexanoyl-[acp] + ACP  (cytosol)
   Genes: BCPNCO_10345 or BCPNCO_18235 or BCPNCO_18240 or BCPNCO_18245 or BCPNCO_18260 or BCPNCO_19560
   KEGG R04952; MetaNetX MNXR109245

7. (3R)-3-Hydroxyhexanoyl-[acyl-carrier-protein]:NADP+ oxidoreductase, EC 2.3.1.85, 2.3.1.86
   NADP + D-3-Hydroxyhexanoyl-[acp] <-> H+ + NADPH + 3-Oxohexanoyl-[acp]  (cytosol)
   Genes: BCPNCO_02035 or BCPNCO_13265 or BCPNCO_18240 or BCPNCO_18245
   KEGG R04953; MetaNetX MNXR94952

8. 3-hydroxyacyl-[acyl-carrier-protein] dehydratase (n-C4:0), EC 4.2.1.59, 4.2.1.58, 4.2.1.60, 4.2.1.61
   (R)-3-Hydroxyacyl-[acyl-carrier protein] <-> H2O + But-2-enoyl-[acyl-carrier protein]  (cytosol)
   Genes: BCPNCO_18225

9. (3R)-3-Hydroxybutanoyl-[acyl-carrier-protein] hydro-lyase, EC 2.3.1.85, 2.3.1.86
   D-3-Hydroxyhexanoyl-[acp] <-> H2O + (2E)-Hexenoyl-[acp]  (cytosol)
   Genes: BCPNCO_18225 or BCPNCO_18240 or BCPNCO_18245
   KEGG R04954; MetaNetX MNXR94887

10. Hexanoyl-[acyl-carrier protein]:malonyl-CoA C-acyltransferase(decarboxylating, oxoacyl- and enoyl-reducing), EC 1.3.1.9
   H+ + NADH + (2E)-Hexenoyl-[acp] -> NAD + Hexanoyl-ACP  (cytosol)
   Genes: BCPNCO_02550 or BCPNCO_18240 or BCPNCO_18245
   KEGG R04955; MetaNetX MNXR109246

11. hexanoyl-[acyl-carrier protein]:malonyl-[acyl-carrier-protein] C-acyltransferase (decarboxylating), EC 2.3.1.179, 2.3.1.41
   H+ + Hexanoyl-ACP + Malonyl-acyl-carrierprotein- -> CO2 + 3-oxooctanoyl-acp + ACP  (cytosol)
   Genes: BCPNCO_10345 or BCPNCO_18235 or BCPNCO_18240 or BCPNCO_18245 or BCPNCO_18260 or BCPNCO_19560
   KEGG R04957; MetaNetX MNXR109248

12. (3R)-3-Hydroxyoctanoyl-[acyl-carrier-protein]:NADP+ oxidoreductase, EC 2.3.1.85, 2.3.1.86
   NADP + (R)-3-Hydroxyoctanoyl-[acyl-carrier protein] <-> H+ + NADPH + 3-oxooctanoyl-acp  (cytosol)
   Genes: BCPNCO_02035 or BCPNCO_13265 or BCPNCO_18240 or BCPNCO_18245
   KEGG R04536; MetaNetX MNXR94953

13. Hexanoyl-[acyl-carrier protein]:oxoacyl- and enoyl-reducing and thioester-hydrolysing), EC 2.3.1.86, 2.3.1.85
   H+ + NADPH + (2E)-Hexenoyl-[acp] -> NADP + Hexanoyl-ACP  (cytosol)
   Genes: BCPNCO_18240 or BCPNCO_18250
   KEGG R04956; MetaNetX MNXR109247

14. (3R)-3-Hydroxypalmitoyl-[acyl-carrier-protein] hydro-lyase, EC 2.3.1.85, 2.3.1.86
   R-3-hydroxypalmitoyl-acyl-carrierprotein- <-> H2O + (2E)-Hexadecenoyl-[acp]  (cytosol)
   Genes: BCPNCO_18225 or BCPNCO_18240 or BCPNCO_18245
   KEGG R04544; MetaNetX MNXR94881

15. Hexadecanoyl-[acyl-carrier protein]:malonyl-CoA C-acyltransferase(decarboxylating, oxoacyl- and enoyl-reducing), EC 1.3.1.9
   H+ + NADH + (2E)-Hexadecenoyl-[acp] -> NAD + hexadecanoyl-acp  (cytosol)
   Genes: BCPNCO_02550 or BCPNCO_18240 or BCPNCO_18245
   KEGG R04969; MetaNetX MNXR109258

16. trans hexadecenoyl-[acp] reductase, EC 1.3.1.9
   H+ + NADH + (2E)-Hexadecenoyl-[acp] -> NAD + Palmitoyl-ACP  (cytosol)
   Genes: BCPNCO_02550

17. 3-oxoacyl-[acyl-carrier-protein] synthase (n-C18:0), EC 2.3.1.179, 2.3.1.41
   H+ + Malonyl-acyl-carrierprotein- + Palmitoyl-ACP -> CO2 + ACP + 3-Oxooctadecanoyl-[acyl-carrier protein]  (cytosol)
   Genes: BCPNCO_10345 or BCPNCO_18235 or BCPNCO_19560

18. 3-oxoacyl-[acyl-carrier-protein] reductase (n-C18:0), EC 1.1.1.100
   H+ + NADPH + 3-Oxooctadecanoyl-[acyl-carrier protein] <-> NADP + R-3-Hydroxyoctadecanoyl-acyl-carrierprotein-  (cytosol)
   Genes: BCPNCO_02035 or BCPNCO_13265

19. 3-hydroxyacyl-[acyl-carrier-protein] dehydratase (n-C18:0), EC 4.2.1.59, 4.2.1.58, 4.2.1.60, 4.2.1.61
   R-3-Hydroxyoctadecanoyl-acyl-carrierprotein- -> H2O + trans-octadec-2-enoyl-[acyl-carrier protein]  (cytosol)
   Genes: BCPNCO_18225
   KEGG R07764; MetaNetX MNXR94883

20. trans hexadecenoyl-[acp] reductase (NADPH, B-specific), EC 1.3.1.10, 1.3.1.104, 1.3.1.39
   H+ + NADPH + (2E)-Hexadecenoyl-[acp] <-> NADP + Palmitoyl-ACP  (cytosol)
   Genes: BCPNCO_18250

21. (3R)-3-Hydroxybutanoyl-[acyl-carrier-protein] hydro-lyase, EC 2.3.1.85, 2.3.1.86
   (R)-3-Hydroxyoctanoyl-[acyl-carrier protein] -> H2O + (2E)-Octenoyl-[acp]  (cytosol)
   Genes: BCPNCO_18225 or BCPNCO_18240 or BCPNCO_18245
   KEGG R04537; MetaNetX MNXR94888

22. Octanoyl-[acyl-carrier protein]:malonyl-CoA C-acyltransferase(decarboxylating, oxoacyl- and enoyl-reducing), EC 1.3.1.9
   H+ + NADH + (2E)-Octenoyl-[acp] -> NAD + Octanoyl-ACP  (cytosol)
   Genes: BCPNCO_02550 or BCPNCO_18240 or BCPNCO_18245
   KEGG R04958; MetaNetX MNXR109249

23. Octanoyl-[acyl-carrier protein]:malonyl-[acyl-carrier-protein] C-acyltransferase (decarboxylating), EC 2.3.1.179, 2.3.1.41
   H+ + Octanoyl-ACP + Malonyl-acyl-carrierprotein- -> CO2 + 3-oxodecanoyl-acp + ACP  (cytosol)
   Genes: BCPNCO_10345 or BCPNCO_18235 or BCPNCO_18240 or BCPNCO_18245 or BCPNCO_18260 or BCPNCO_19560
   KEGG R04960; MetaNetX MNXR109251

24. (3R)-3-Hydroxydecanoyl-[acyl-carrier-protein]:NADP+ oxidoreductase, EC 2.3.1.85, 2.3.1.86
   H+ + NADPH + 3-oxodecanoyl-acp -> NADP + (R)-3-Hydroxydecanoyl-[acyl-carrier protein]  (cytosol)
   Genes: BCPNCO_02035 or BCPNCO_13265 or BCPNCO_18240 or BCPNCO_18245
   KEGG R04534; MetaNetX MNXR94941

25. (3R)-3-Hydroxybutanoyl-[acyl-carrier-protein] hydro-lyase, EC 2.3.1.85, 2.3.1.86
   (R)-3-Hydroxydecanoyl-[acyl-carrier protein] <-> H2O + (2E)-Decenoyl-[acp]  (cytosol)
   Genes: BCPNCO_18225 or BCPNCO_18240 or BCPNCO_18245
   KEGG R04535; MetaNetX MNXR94876

26. Decanoyl-[acyl-carrier protein]:malonyl-CoA C-acyltransferase(decarboxylating, oxoacyl- and enoyl-reducing), EC 1.3.1.9
   H+ + NADH + (2E)-Decenoyl-[acp] -> NAD + Decanoyl-ACP  (cytosol)
   Genes: BCPNCO_02550 or BCPNCO_18240 or BCPNCO_18245
   KEGG R04961; MetaNetX MNXR109252

27. Decanoyl-[acyl-carrier protein]:malonyl-[acyl-carrier-protein] C-acyltransferase (decarboxylating), EC 2.3.1.179, 2.3.1.41
   H+ + Decanoyl-ACP + Malonyl-acyl-carrierprotein- -> CO2 + 3-oxododecanoyl-acp + ACP  (cytosol)
   Genes: BCPNCO_10345 or BCPNCO_18235 or BCPNCO_18240 or BCPNCO_18245 or BCPNCO_18260 or BCPNCO_19560
   KEGG R04963; MetaNetX MNXR109254

28. (3R)-3-Hydroxydodecanoyl-[acyl-carrier-protein]:NADP+ oxidoreductase, EC 2.3.1.85, 2.3.1.86
   NADP + D-3-Hydroxydodecanoyl-[acp] <-> H+ + NADPH + 3-oxododecanoyl-acp  (cytosol)
   Genes: BCPNCO_02035 or BCPNCO_13265 or BCPNCO_18240 or BCPNCO_18245
   KEGG R04964; MetaNetX MNXR94942

29. Octanoyl-[acyl-carrier protein]:malonyl-CoA C-acyltransferase(decarboxylating, oxoacyl- and enoyl-reducing and thioester-hydrolysing), EC 2.3.1.86, 2.3.1.85
   H+ + NADPH + (2E)-Octenoyl-[acp] -> NADP + Octanoyl-ACP  (cytosol)
   Genes: BCPNCO_18240 or BCPNCO_18250
   KEGG R04959; MetaNetX MNXR109250

30. (3R)-3-Hydroxypalmitoyl-[acyl-carrier-protein] hydro-lyase, EC 2.3.1.85, 2.3.1.86
   HMA <-> H2O + (2E)-Tetradecenoyl-[acp]  (cytosol)
   Genes: BCPNCO_18225 or BCPNCO_18240 or BCPNCO_18245
   KEGG R04568; MetaNetX MNXR94879

31. Tetradecanoyl-[acyl-carrier protein]:malonyl-CoA C-acyltransferase(decarboxylating, oxoacyl- and enoyl-reducing), EC 1.3.1.9
   H+ + NADH + (2E)-Tetradecenoyl-[acp] -> NAD + Myristoyl-ACP  (cytosol)
   Genes: BCPNCO_02550 or BCPNCO_18240 or BCPNCO_18245
   KEGG R04966; MetaNetX MNXR109255

32. Tetradecanoyl-[acyl-carrier protein]:malonyl-[acyl-carrier-protein] C-acyltransferase (decarboxylating), EC 2.3.1.179, 2.3.1.41
   H+ + Myristoyl-ACP + Malonyl-acyl-carrierprotein- -> CO2 + 3-oxohexadecanoyl-acp + ACP  (cytosol)
   Genes: BCPNCO_10345 or BCPNCO_18235 or BCPNCO_18240 or BCPNCO_18245 or BCPNCO_18260 or BCPNCO_19560
   KEGG R04968; MetaNetX MNXR109257

33. (3R)-3-Hydroxypalmitoyl-[acyl-carrier-protein]:NADP+ oxidoreductase, EC 2.3.1.85, 2.3.1.86
   NADP + R-3-hydroxypalmitoyl-acyl-carrierprotein- <-> H+ + NADPH + 3-oxohexadecanoyl-acp  (cytosol)
   Genes: BCPNCO_02035 or BCPNCO_13265 or BCPNCO_18240 or BCPNCO_18245
   KEGG R04543; MetaNetX MNXR94946

34. (3R)-3-Hydroxybutanoyl-[acyl-carrier protein]:NADP+ oxidoreductase, EC 2.3.1.85, 2.3.1.86
   NADP + (R)-3-Hydroxybutanoyl-[acyl-carrier protein] <-> H+ + NADPH + Acetoacetyl-ACP  (cytosol)
   Genes: BCPNCO_02035 or BCPNCO_13265 or BCPNCO_18240 or BCPNCO_18245
   KEGG R04533; MetaNetX MNXR94951

35. Dodecanoyl-[acyl-carrier protein]: malonyl-CoA C-acyltransferase(decarboxylating, oxoacyl- and enoyl-reducing and thioester-hydrolysing), EC 2.3.1.86, 2.3.1.85
   H+ + NADPH + (2E)-Dodecenoyl-[acp] -> NADP + Dodecanoyl-ACP  (cytosol)
   Genes: BCPNCO_18240 or BCPNCO_18250
   KEGG R04725; MetaNetX MNXR109081

36. acyl-[acyl-carrier-protein]:NAD+ oxidoreductase, EC 1.3.1.9
   H+ + NADH + trans-2,3-Dehydroacyl-[acyl-carrier protein] -> NAD + Acyl-[acyl-carrier protein]  (cytosol)
   Genes: BCPNCO_02550
   KEGG R01403; MetaNetX MNXR106970

37. Acyl-[acyl-carrier protein]:NADP+ oxidoreductase (A-specific), EC 1.3.1.10, 1.3.1.104, 1.3.1.39
   H+ + NADPH + trans-2,3-Dehydroacyl-[acyl-carrier protein] -> NADP + Acyl-[acyl-carrier protein]  (cytosol)
   Genes: BCPNCO_18250
   KEGG R01404; MetaNetX MNXR106971

38. (3R)-3-Hydroxypalmitoyl-[acyl-carrier protein] hydro-lyase, EC 4.2.1.59, 4.2.1.58, 4.2.1.60, 4.2.1.61
   R-3-hydroxypalmitoyl-acyl-carrierprotein- <-> H2O + 2-Hexadecenoyl-[acyl-carrier protein]  (cytosol)
   Genes: BCPNCO_18225

39. rxn07579, EC 1.3.1.9
   H+ + NADH + (2E)-Octadecenoyl-[acp] -> NAD + Stearoyl-[acyl-carrier protein]  (cytosol)
   Genes: BCPNCO_02550
   KEGG R07765; MetaNetX MNXR111353

40. 3-oxoacyl-[acyl-carrier-protein] synthase (n-C12:1), EC 2.3.1.179, 2.3.1.41
   H+ + Malonyl-acyl-carrierprotein- + cis-dec-3-enoyl-[acyl-carrier protein] -> CO2 + ACP + 3-oxo-cis-dodec-5-enoyl-[acyl-carrier protein]  (cytosol)
   Genes: BCPNCO_10345 or BCPNCO_18235 or BCPNCO_19560

41. 3-oxoacyl-[acyl-carrier-protein] reductase (n-C12:1), EC 1.1.1.100
   H+ + NADPH + 3-oxo-cis-dodec-5-enoyl-[acyl-carrier protein] <-> NADP + (R)-3-hydroxy-cis-dodec-5-enoyl-[acyl-carrier protein]  (cytosol)
   Genes: BCPNCO_02035 or BCPNCO_13265

42. 3-hydroxyacyl-[acyl-carrier-protein] dehydratase (n-C12:1), EC 4.2.1.59, 4.2.1.58, 4.2.1.60, 4.2.1.61
   (R)-3-hydroxy-cis-dodec-5-enoyl-[acyl-carrier protein] -> H2O + trans-3-cis-5-dodecenoyl-[acyl-carrier protein]  (cytosol)
   Genes: BCPNCO_18225

43. enoyl-[acyl-carrier-protein] reductase (NADH) (n-C12:1), EC 1.3.1.9
   H+ + NADH + trans-3-cis-5-dodecenoyl-[acyl-carrier protein] <-> NAD + cis-dodec-5-enoyl-[acyl-carrier protein]  (cytosol)
   Genes: BCPNCO_02550

44. 3-oxoacyl-[acyl-carrier-protein] synthase (n-C14:1), EC 2.3.1.179, 2.3.1.41
   H+ + Malonyl-acyl-carrierprotein- + cis-dodec-5-enoyl-[acyl-carrier protein] -> CO2 + ACP + 3-oxo-cis-myristol-7-eoyl-[acyl-carrier protein]  (cytosol)
   Genes: BCPNCO_10345 or BCPNCO_18235 or BCPNCO_19560

45. 3-oxoacyl-[acyl-carrier-protein] reductase (n-C14:1), EC 1.1.1.100
   H+ + NADPH + 3-oxo-cis-myristol-7-eoyl-[acyl-carrier protein] <-> NADP + (R)-3-hydroxy-cis-myristol-7-eoyl-[acyl-carrier protein]  (cytosol)
   Genes: BCPNCO_02035 or BCPNCO_13265

46. 3-hydroxyacyl-[acyl-carrier-protein] dehydratase (n-C14:1), EC 4.2.1.59, 4.2.1.58, 4.2.1.60, 4.2.1.61
   (R)-3-hydroxy-cis-myristol-7-eoyl-[acyl-carrier protein] -> H2O + trans-3-cis-7-myristoleoyl-[acyl-carrier protein]  (cytosol)
   Genes: BCPNCO_18225

47. enoyl-[acyl-carrier-protein] reductase (NADH) (n-C14:1), EC 1.3.1.9
   H+ + NADH + trans-3-cis-7-myristoleoyl-[acyl-carrier protein] <-> NAD + Tetradecenoyl-ACP  (cytosol)
   Genes: BCPNCO_02550

48. 3-oxoacyl-[acyl-carrier-protein] synthase (n-C16:1), EC 2.3.1.179, 2.3.1.41
   H+ + Malonyl-acyl-carrierprotein- + Tetradecenoyl-ACP -> CO2 + ACP + 3-oxo-cis-palm-9-eoyl-[acyl-carrier protein]  (cytosol)
   Genes: BCPNCO_10345 or BCPNCO_18235 or BCPNCO_19560

49. 3-oxoacyl-[acyl-carrier-protein] reductase (n-C16:1), EC 1.1.1.100
   H+ + NADPH + 3-oxo-cis-palm-9-eoyl-[acyl-carrier protein] <-> NADP + (R)-3-hydroxy-cis-palm-9-eoyl-[acyl-carrier protein]  (cytosol)
   Genes: BCPNCO_02035 or BCPNCO_13265

50. 3-hydroxyacyl-[acyl-carrier-protein] dehydratase (n-C16:1), EC 4.2.1.59, 4.2.1.58, 4.2.1.60, 4.2.1.61
   (R)-3-hydroxy-cis-palm-9-eoyl-[acyl-carrier protein] -> H2O + trans-3-cis-9-palmitoleoyl-[acyl-carrier protein]  (cytosol)
   Genes: BCPNCO_18225

51. enoyl-[acyl-carrier-protein] reductase (NADH) (n-C16:1), EC 1.3.1.9
   H+ + NADH + trans-3-cis-9-palmitoleoyl-[acyl-carrier protein] <-> NAD + Hexadecenoyl-ACP  (cytosol)
   Genes: BCPNCO_02550

52. 3-oxoacyl-[acyl-carrier-protein] synthase (n-C18:1), EC 2.3.1.179, 2.3.1.41
   H+ + Malonyl-acyl-carrierprotein- + Hexadecenoyl-ACP -> CO2 + ACP + 3-oxo-cis-vacc-11-enoyl-[acyl-carrier protein]  (cytosol)
   Genes: BCPNCO_10345 or BCPNCO_18235 or BCPNCO_19560

53. 3-oxoacyl-[acyl-carrier-protein] reductase (n-C18:1), EC 1.1.1.100
   H+ + NADPH + 3-oxo-cis-vacc-11-enoyl-[acyl-carrier protein] <-> NADP + (R)-3-hydroxy-cis-vacc-11-enoyl-[acyl-carrier protein]  (cytosol)
   Genes: BCPNCO_02035 or BCPNCO_13265

54. 3-hydroxyacyl-[acyl-carrier-protein] dehydratase (n-C18:1), EC 4.2.1.59, 4.2.1.58, 4.2.1.60, 4.2.1.61
   (R)-3-hydroxy-cis-vacc-11-enoyl-[acyl-carrier protein] -> H2O + trans-3-cis-11-vacceoyl-[acyl-carrier protein]  (cytosol)
   Genes: BCPNCO_18225

55. enoyl-[acyl-carrier-protein] reductase (NADH) (n-C18:1), EC 1.3.1.9
   H+ + NADH + trans-3-cis-11-vacceoyl-[acyl-carrier protein] <-> NAD + Octadecenoyl-ACP  (cytosol)
   Genes: BCPNCO_02550

56. b-ketoacyl synthetase (Iso-C14:0), EC 2.3.1.179, 2.3.1.41
   12 H+ + 8 NADPH + 4 Malonyl-acyl-carrierprotein- + Iso-C6:0 ACP -> 4 H2O + 4 CO2 + 8 NADP + 4 ACP + Iso-C14:0 ACP  (cytosol)
   Genes: BCPNCO_10345 or BCPNCO_18235 or BCPNCO_19560

57. b-ketoacyl synthetase (Iso-C15:0), EC 2.3.1.179, 2.3.1.41
   12 H+ + 8 NADPH + 4 Malonyl-acyl-carrierprotein- + Iso-C7:0 ACP -> 4 H2O + 4 CO2 + 8 NADP + 4 ACP + iso-C15:0 ACP  (cytosol)
   Genes: BCPNCO_10345 or BCPNCO_18235 or BCPNCO_19560

58. b-ketoacyl synthetase (C15:0), EC 2.3.1.179, 2.3.1.41
   15 H+ + 10 NADPH + 5 Malonyl-acyl-carrierprotein- + Fatty Acid (n-C5:0 ACP) -> 5 H2O + 5 CO2 + 10 NADP + 5 ACP + pentadecanoyl-ACP (n-C15:0ACP)  (cytosol)
   Genes: BCPNCO_10345 or BCPNCO_18235 or BCPNCO_19560

59. b-ketoacyl synthetase (Iso-C16:0), EC 2.3.1.179, 2.3.1.41
   15 H+ + 10 NADPH + 5 Malonyl-acyl-carrierprotein- + Iso-C6:0 ACP -> 5 H2O + 5 CO2 + 10 NADP + 5 ACP + Iso-C16:0 ACP  (cytosol)
   Genes: BCPNCO_10345 or BCPNCO_18235 or BCPNCO_19560

60. b-ketoacyl synthetase (C17:0), EC 2.3.1.179, 2.3.1.41
   18 H+ + 12 NADPH + 6 Malonyl-acyl-carrierprotein- + Fatty Acid (n-C5:0 ACP) -> 6 H2O + 6 CO2 + 12 NADP + 6 ACP + heptadecanoyl-ACP (n-C17:0ACP)  (cytosol)
   Genes: BCPNCO_10345 or BCPNCO_18235 or BCPNCO_19560

61. MALONYL-ACPDECARBOX-RXN, EC 2.3.1.179, 2.3.1.41
   H+ + Malonyl-acyl-carrierprotein- -> CO2 + Acetyl-ACP  (cytosol)
   Genes: BCPNCO_10345 or BCPNCO_18235 or BCPNCO_19560

62. Acyl-[acyl-carrier-protein]:malonyl-[acyl-carrier-protein] C-acyltransferase (decarboxylating), EC 2.3.1.179, 2.3.1.41
   H+ + Malonyl-acyl-carrierprotein- + Acetyl-ACP -> CO2 + Acetoacetyl-ACP + ACP  (cytosol)
   Genes: BCPNCO_10345 or BCPNCO_18235 or BCPNCO_18240 or BCPNCO_18245 or BCPNCO_18260 or BCPNCO_19560
   KEGG R04355; MetaNetX MNXR100912

Genes: BCPNCO_02550, BCPNCO_18240, BCPNCO_18245, BCPNCO_18225, BCPNCO_02035, BCPNCO_13265, BCPNCO_10345, BCPNCO_18235, BCPNCO_18260, BCPNCO_19560, BCPNCO_18250

Subsystem: fatty acid elongation -- saturated